AGORA2 Klebsiella pneumoniae subsp pneumoniae KPNIH12: Exchange and demand reactions
Organism: Klebsiella pneumoniae subsp pneumoniae KPNIH12
2 reactions.

Boundary reactions, cytoplasm, leaves the system: N-Methyl-2-oxoglutaramate.

Boundary reactions, extracellular, both ways: mucolactone.